One subsystem of Path2Models BMID000000140585, a genome-scale metabolic model of Francisella tularensis subsp. tularensis (strain WY96-3418): 3 reactions and 1 gene.
The model assigns no subsystems; reactions are grouped by the KEGG pathway of their KEGG reaction, so a group may be only a fragment of its pathway. Arrows are two-way because the pipeline did not curate directions.

1. R07899, EC 2.3.1.16
   CoA + OPC4-3-ketoacyl-CoA <-> acetyl-CoA(4-) + jasmonoyl-CoA  (intracellular)
   Genes: FTW_0400

2. R07895, EC 2.3.1.16
   CoA + OPC6-3-ketoacyl-CoA <-> acetyl-CoA(4-) + OPC4-CoA  (intracellular)
   Genes: FTW_0400

3. R07891, EC 2.3.1.16
   CoA + OPC8-3-ketoacyl-CoA <-> acetyl-CoA(4-) + OPC6-CoA  (intracellular)
   Genes: FTW_0400

Subsystem: alpha-Linolenic acid metabolism